One subsystem of AGORA 1.03 Clostridium botulinum F str. 230613, a genome-scale metabolic model of Clostridium botulinum F str. 230613: 3 reactions and 10 genes.

1. Thioredoxin reductase (EC 1.8.1.9)
   H+ + NADPH + Oxidized thioredoxin <-> NADP+ + Reduced thioredoxin  (cytosol)
   Genes: g.3249.peg.80 or g.3249.peg.3446 or g.3249.peg.592

2. Thiosulfate thiol sulfurtransferase
   2 Reduced glutathione + thiosulfate(2-) <-> Oxidized glutathione + Hydrogen sulfide + Sulfite  (cytosol)
   Genes: g.3249.peg.1970 or g.3249.peg.3525 or g.3249.peg.648 or g.3249.peg.3333

3. sulfite reductase (NADPH2)
   5 H+ + 3 NADPH + Sulfite -> 3 H2O + Hydrogen sulfide + 3 NADP+  (cytosol)
   Genes: 758678.3.peg.1017 and 758678.3.peg.1018 and 758678.3.peg.1019

Subsystem: Sulfur metabolism